MetaCyc:2-carboxy-1,4-naphthoquinol biosynthesis in an organism or community that the file does not name
Subsystem of Model Exported from COBRA Toolbox (emilpaulitz/PCM), a genome-scale metabolic model of an organism or community that the file does not name. It holds 7 reactions.

1. chorismate hydroxymutase, EC 5.4.4.2
   2 H+, proton + Chorismate <-> Isochorismate  (chloroplast)

2. 2-succinyl-5-enolpyruvyl-6-hydroxy-3-cyclohexene-1-carboxylate synthase, EC 2.2.1.9
   alpha-Ketoglutarate, 2-Oxoglutarate + 2 H+, proton + Isochorismate -> CO2, carbon dioxide + 2-Succinyl-5-enolpyruvyl-6-hydroxy-3-cyclohexene-1-carboxylate  (chloroplast)
   Note: Imported from aragem model, gpr from Uniprot

3. 2-succinyl-6-hydroxy-2,4-cyclohexadiene-1-carboxylate synthase, EC 4.2.99.20
   2-Succinyl-5-enolpyruvyl-6-hydroxy-3-cyclohexene-1-carboxylate -> Pyruvate + H+, proton + (1R,6R)-6-Hydroxy-2-succinylcyclohexa-2,4-diene-1-carboxylate  (chloroplast)
   Note: Imported from aragem model, gpr from Uniprot

4. O-succinylbenzoate:CoA ligase (AMP-forming), EC 6.2.1.26
   Adenosine 5-triphosphate + Coenzyme A + 3 H+, proton + 2-Succinylbenzoate -> Diphosphate, Pyrophosphate + Adenosine 5-monophosphate + 2-Succinylbenzoyl-CoA  (chloroplast)
   Note: Imported from aragem model, gpr from Uniprot

5. 4-(2-carboxyphenyl)-4-oxobutanoyl-CoA dehydratase (cyclizing), EC 4.1.3.36
   2-Succinylbenzoyl-CoA -> H2O, water + 1,4-Dihydroxy-2-naphthoyl-CoA  (chloroplast)
   Note: Evidence and GPR from Uniprot or BRENDA

6. 1,4-dihydroxy-2-naphthoyl-CoA hydrolase, EC 3.1.2.28
   H2O, water + 1,4-Dihydroxy-2-naphthoyl-CoA <-> Coenzyme A + 4 H+, proton + 1,4-Dihydroxy-2-naphthoate  (chloroplast)
   Genes: unknown gene

7. (1R,6R)-6-hydroxy-2-succinylcyclohexa-2,4-diene-1-carboxylate hydrolyase (2-succinylbenzoate-forming), EC 4.2.1.113
   (1R,6R)-6-Hydroxy-2-succinylcyclohexa-2,4-diene-1-carboxylate -> H2O, water + 2-Succinylbenzoate  (chloroplast)
   Note: Imported from aragem model, gpr from Uniprot